One subsystem of NT5001 (franciscozorrilla/melanie_screen_GEMs), a genome-scale metabolic model of an organism or community that the file does not name: 9 reactions and 7 genes.
The model file names no subsystems; reactions are grouped by the subsystem or pathway that their identifiers have in BiGG, VMH, KEGG or MetaCyc, so a group may be only a fragment of its pathway.

reaction | equation | compartment | EC | gene rule | PMID
Agmatine deaminase | Agmatine + H2O => H+ + Ammonium + N-Carbamoylputrescine | cytosol | 3.5.3.12 | NZ_AP025240_1_3298 | -
N-carbamoylputrescine amidohydrolase | 2 H+ + 2 H2O + N-Carbamoylputrescine => Bicarbonate + Ammonium + Putrescine | cytosol | - | NZ_AP025240_1_3297 | -
GLYCL 2 | CO2 + 5,10-Methylenetetrahydrofolate + NADH + Ammonium => Glycine + NAD+ + 5,6,7,8-Tetrahydrofolate | cytosol | 2.1.2.10 | NZ_AP025240_1_3786 | -
NADH:flavorubredoxin oxidoreductase | H+ + NADH + 2 Nitric oxide => H2O + Nitrous oxide + NAD+ | cytosol | 1.7.1.14 | NZ_AP025240_1_1984 | -
Nitrous oxide reductase (nadh) | H+ + Nitrous oxide + NADH => H2O + NAD+ + Nitrogen | cytosol | 1.7.99.6 | - | -
Nitrogenase | 16 ATP + 16 H2O + 4 Ferredoxin (reduced form 4:2) + Nitrogen => 16 ADP + 6 H+ + H2 + 2 Ammonium + 16 Phosphate + 4 Ferredoxin (oxidized form 4:2) | cytosol | - | NZ_AP025240_1_2205 | -
Nitric oxide reductase (rubredoxin) | 2 H+ + 2 Nitric oxide + 2 Rubredoxin reduced => H2O + Nitrous oxide + 2 Rubredoxin oxidized | cytosol | - | (NZ_AP025240_1_1561 and NZ_AP025240_1_1984) or (NZ_AP025240_1_1984 and NZ_AP025240_1_2359) | -
Nitrate reductase (Menaquinol-8) (periplasm) | Menaquinol 8 [cytosol] + Nitrate [periplasm] => Menaquinone 8 [cytosol] + H2O [periplasm] + Nitrite [periplasm] | several | 1.7.99.4 | - | -
Nitrite Reductase (Menaquinole-8, periplasm) | 3 Menaquinol 8 [cytosol] + 2 H+ [periplasm] + Nitrite [periplasm] => 3 Menaquinone 8 [cytosol] + 2 H2O [periplasm] + Ammonium [periplasm] | several | - | - | -

Subsystem: Nitrogen metabolism